Pyruvate metabolism in Haemophilus haemolyticus M19501
Subsystem of AGORA2 Haemophilus haemolyticus M19501, a genome-scale metabolic model of Haemophilus haemolyticus M19501, version 2.01. It holds 15 reactions and 17 genes.
Reactions are grouped by the subsystem they have in other AGORA2 strains.

1. acetate kinase, EC 2.7.2.1
   Acetate + ATP ⇌ Acetyl phosphate + ADP  (cytoplasm)
   Genes: g.23309.CDS.778

2. phosphotransacetylase, EC 2.3.1.8
   Acetyl-CoA + phosphate ⇌ Acetyl phosphate + CoA  (cytoplasm)
   Genes: g.23309.CDS.197

3. 2-Oxogluterate synthase, EC 1.2.4.2, 1.8.1.4, 2.3.1.61
   CO2 + NADH + Succinyl-CoA → 2-Oxoglutarate + CoA + NAD+  (cytoplasm)
   Genes: 1028803.3.peg.1566 or 1028803.3.peg.1567

4. S lactate acetaldehyde lyase formate forming
   L-lactate → Acetaldehyde + Formate  (cytoplasm)
   Genes: g.23309.CDS.1442

5. Malic Enzyme (NADP), EC 1.1.1.40
   L-malate + NADP+ → CO2 + NADPH + Pyruvate  (cytoplasm)
   Genes: g.23309.CDS.24

6. D-Lactate Dehydrogenase, EC 1.1.1.28
   D-lactate + NAD+ ⇌ H+ + NADH + Pyruvate  (cytoplasm)
   Genes: g.23309.CDS.249 or g.23309.CDS.249

7. pyruvate formate lyase, EC 2.3.1.54
   CoA + Pyruvate → Acetyl-CoA + Formate  (cytoplasm)
   Genes: g.23309.CDS.1701 or g.23309.CDS.727 or g.23309.CDS.1055

8. Acetyl-CoA:carbon-dioxide ligase (ADP-forming), EC 6.4.1.2
   Acetyl-CoA + Carboxybiotin-carboxyl-carrier protein → Holocarboxylase (biotin covalent bound to Lys residue of apoC) + Malonyl-CoA  (cytoplasm)
   Genes: g.23309.CDS.519 and g.23309.CDS.699

9. Methylglyoxal Synthase, EC 4.2.3.3
   Dihydroxyacetone phosphate → methylglyoxal + phosphate  (cytoplasm)
   Genes: g.23309.CDS.682

10. Lactoylglutathione Lyase, EC 4.4.1.5
   Reduced glutathione + methylglyoxal → (R)-S-lactoylglutathionate(1-)  (cytoplasm)
   Genes: g.23309.CDS.147

11. Hydroxyacylglutathione Hydrolase, EC 3.1.2.6
   H2O + (R)-S-lactoylglutathionate(1-) → Reduced glutathione + H+ + D-lactate  (cytoplasm)
   Genes: g.23309.CDS.996

12. D-Lactate dehydrogenase irreversible, EC 1.1.2.4, 1.1.2.5
   2 Ferricytochrome c + D-lactate → 2 Ferrocytochrome C + 2 H+ + Pyruvate  (cytoplasm)
   Genes: g.23309.CDS.249

13. D-lactate dehydrogenase, EC 1.1.2.4
   D-lactate + Ubiquinone-8 → Pyruvate + Ubiquinol-8  (cytoplasm)
   Genes: g.23309.CDS.249

14. phosphoenolpyruvate carboxylase, reversible, EC 4.1.1.31
   H+ + Oxaloacetate + phosphate ⇌ CO2 + H2O + Phosphoenolpyruvate  (cytoplasm)
   Genes: g.23309.CDS.1520

15. Pyrophosphate:acetate phosphotransferase
   Acetate + Diphosphate → Acetyl phosphate + phosphate  (cytoplasm)
   Genes: g.23309.CDS.1788